One subsystem of AGORA2 Cutibacterium acnes C1, a genome-scale metabolic model of Cutibacterium acnes C1, version 2.01: 3 reactions and 4 genes.

1. (R)-reticuline:NADP+ oxidoreductase
   1,2-Dehydroreticulinium + NADPH <-> NADP+ + (R)-Reticuline  (cytosol)
   Genes: WP_015011764.1 or WP_041446215.1

2. S-Adenosyl-L-methionine:unsaturated-phospholipid methyltransferase
   S-Adenosyl-L-methionine + Phospholipid olefinic fatty acid <-> S-Adenosyl-L-homocysteine + H+ + Phospholipid methylene fatty acid  (cytosol)
   Genes: PAC1_RS09815

3. S-adenosyl-L-methionine:myricetin O-methyltransferase
   S-Adenosyl-L-methionine + Myricetin <-> S-Adenosyl-L-homocysteine + H+ + 3-O-Methylmyricetin  (cytosol)
   Genes: WP_002515421.1

Subsystem: Isoquinoline alkaloid biosynthesis